Murein Recycling in an organism or community that the file does not name
Subsystem of SRR9221904.asm1 (Gibbons-Lab/2021_microbiome_course_data), a genome-scale metabolic model of an organism or community that the file does not name. It holds 26 reactions and 22 genes.
The model file names no subsystems; reactions are grouped by the subsystem or pathway that their identifiers have in BiGG, VMH, KEGG or MetaCyc, so a group may be only a fragment of its pathway.

1. D-alanine-D-alanine dipeptidase (ALAALAD), EC 3.4.13.22
   D-Alanyl-D-alanine + H2O -> 2 D-Alanine  (cytosol)
   Genes: k79_101_82 or k79_54_36
   Rhea 20661, 20662; KEGG R07651; MetaNetX MNXR95675

2. L-alanyl-gamma-L-glutamate peptidase (LALGP), EC 3.4.13.18
   L-alanine-L-glutamate + H2O -> L-Alanine + L-Glutamate  (cytosol)
   Genes: k79_78_46 or k79_94_56
   Rhea 29335, 29336; MetaNetX MNXR101011

3. Murein D,D-endopeptidase (murein5px4p) (periplasm) (MDDEP3pp)
   H2O + Two disacharide linked murein units, pentapeptide crosslinked tetrapeptide (A2pm->D-ala) (middle of chain) -> Two linked disacharide pentapeptide and tetrapeptide murein units (uncrosslinked, middle of chain)  (periplasm)
   Genes: k79_54_47 or k79_97_38
   MetaNetX MNXR101436

4. Murein D,D-endopeptidase (murein4px4px4p) (periplasm) (MDDEP4pp)
   H2O + Three disacharide linked murein units (tetrapeptide crosslinked tetrapeptide (A2pm->D-ala) & tetrapeptide corsslinked tetrapeptide (A2pm->D-ala)) (middle of chain) -> Three disacharide linked murein units (tetrapeptide crosslinked tetrapeptide (A2pm->D-ala), one uncrosslinked tetrapaptide) (middle of chain)  (periplasm)
   Genes: k79_54_47 or k79_97_38
   MetaNetX MNXR143211

5. Murein lytic transglycosylase (murein4px4p4p) (periplasm) (MLTGY4pp)
   Three disacharide linked murein units (tetrapeptide crosslinked tetrapeptide (A2pm->D-ala), one uncrosslinked tetrapaptide) (middle of chain) -> N-Acetyl-D-glucosamine(anhydrous)N-Acetylmuramyl-tetrapeptide + Two disacharide linked murein units, tetrapeptide corsslinked tetrapeptide (A2pm->D-ala) (middle of chain)  (periplasm)
   MetaNetX MNXR143248

6. N-Acetyl-D-glucosamine(anhydrous)N-Acetylmuramyl-tetrapeptide amidase (periplasm) (AGM4PApp)
   N-Acetyl-D-glucosamine(anhydrous)N-Acetylmuramyl-tetrapeptide + H2O -> L-alanine-D-glutamate-meso-2,6-diaminoheptanedioate-D-alanine + N-Acetyl-D-glucosamine(anhydrous)N-Acetylmuramic acid  (periplasm)
   Genes: k79_1_4 or k79_3_23 or k79_61_21
   MetaNetX MNXR95546

7. Tetrapeptide (LalaDgluMdapDala) transport via ABC system (periplasm) (4PEPTabcpp)
   L-alanine-D-glutamate-meso-2,6-diaminoheptanedioate-D-alanine [periplasm] + ATP [cytosol] + H2O [cytosol] -> L-alanine-D-glutamate-meso-2,6-diaminoheptanedioate-D-alanine [cytosol] + ADP [cytosol] + H+ [cytosol] + Phosphate [cytosol]
   Genes: k79_66_21 or k79_79_12 or (k79_23_48 and k79_66_21 and k79_79_12) or (k79_72_18 and k79_79_11 and k79_79_13) or (k79_51_21 and k79_72_18 and k79_79_11 and k79_79_13)
   MetaNetX MNXR95050

8. Tetrapeptide L,D-carboxypeptidase (4PCP)
   L-alanine-D-glutamate-meso-2,6-diaminoheptanedioate-D-alanine + H2O -> L-alanine-D-glutamate-meso-2,6-diaminoheptanedioate + D-Alanine  (cytosol)
   Genes: k79_21_64 or k79_42_63
   MetaNetX MNXR95049

9. UDP-N-acetylmuramate:L-alanyl-gamma-D-glutamyl-meso-diaminopimelate ligase (UM3PL)
   L-alanine-D-glutamate-meso-2,6-diaminoheptanedioate + ATP + UDP-N-acetylmuramate -> ADP + H+ + Phosphate + UDP-N-acetylmuramoyl-L-alanyl-D-gamma-glutamyl-meso-2,6-diaminopimelate  (cytosol)
   Genes: k79_107_109
   MetaNetX MNXR143440

10. UDP-N-acetylmuramate:L-alanyl-gamma-D-glutamyl-meso-diaminopimelate-D-alanine ligase (UM4PL)
   L-alanine-D-glutamate-meso-2,6-diaminoheptanedioate-D-alanine + ATP + UDP-N-acetylmuramate -> ADP + H+ + Phosphate + UDP-N-acetylmuramoyl-L-alanyl-D-gamma-glutamyl-meso-2,6-diaminopimelate-D-alanine  (cytosol)
   Genes: k79_107_109
   MetaNetX MNXR143441

11. UDP-N-acetylmuramoyl-L-alanyl-D-gamma-glutamyl-meso-2,6-diaminopimelate-D-alanine L,D-carboxypeptidase (UM4PCP)
   H2O + UDP-N-acetylmuramoyl-L-alanyl-D-gamma-glutamyl-meso-2,6-diaminopimelate-D-alanine -> D-Alanine + UDP-N-acetylmuramoyl-L-alanyl-D-gamma-glutamyl-meso-2,6-diaminopimelate  (cytosol)
   Genes: k79_21_64 or k79_42_63
   MetaNetX MNXR105116

12. GlcNAc-anhMurNAc tetrapeptide transport in via proton symport (periplasm) (AGM4Pt2pp)
   N-Acetyl-D-glucosamine(anhydrous)N-Acetylmuramyl-tetrapeptide [periplasm] + H+ [periplasm] -> N-Acetyl-D-glucosamine(anhydrous)N-Acetylmuramyl-tetrapeptide [cytosol] + H+ [cytosol]
   MetaNetX MNXR95549

13. N-Acetyl-D-glucosamine(anhydrous)N-Acetylmuramyl-tetrapeptide L,D-carboxypeptidase (AGM4PCP)
   N-Acetyl-D-glucosamine(anhydrous)N-Acetylmuramyl-tetrapeptide + H2O -> D-Alanine + N-Acetyl-D-glucosamine(anhydrous)N-Acetylmuramyl-tripeptide  (cytosol)
   Genes: k79_21_64 or k79_42_63
   MetaNetX MNXR95547

14. N-Acetyl-D-glucosamine(anhydrous)N-Acetylmuramyl-tripeptide amidase (AGM3PA)
   N-Acetyl-D-glucosamine(anhydrous)N-Acetylmuramyl-tripeptide + H2O -> L-alanine-D-glutamate-meso-2,6-diaminoheptanedioate + N-Acetyl-D-glucosamine(anhydrous)N-Acetylmuramic acid  (cytosol)
   MetaNetX MNXR95543

15. N-Acetyl-D-glucosamine(anhydrous)N-Acetylmuramyl beta -1,4-N-acetylglucosaminidase (AGMH)
   N-Acetyl-D-glucosamine(anhydrous)N-Acetylmuramic acid + H2O -> N-Acetyl-D-glucosamine + 1,6-anhydrous-N-Acetylmuramate  (cytosol)
   MetaNetX MNXR95550

16. N-acetylglucosamine kinase (ACGAMK), EC 2.7.1.59
   N-Acetyl-D-glucosamine + ATP -> N-Acetyl-D-glucosamine 6-phosphate + ADP + H+  (cytosol)
   Genes: k79_3_31 or k79_72_24
   Rhea 17417, 17418; KEGG R01201; MetaNetX MNXR95249

17. 1,6-anhydrous-N-Acetylmuramate kinase (ANHMK)
   1,6-anhydrous-N-Acetylmuramate + ATP + H2O -> N-acetylmuramate 6-phosphate + ADP + H+  (cytosol)
   MetaNetX MNXR95840

18. N-Acetyl-D-glucosamine(anhydrous)N-Acetylmuramyl-tetrapeptide beta -1,4-N-acetylglucosaminidase (AGM4PH)
   N-Acetyl-D-glucosamine(anhydrous)N-Acetylmuramyl-tetrapeptide + H2O -> N-Acetyl-D-glucosamine + 1,6-anhydrous-N-Acetylmuramyl-tetrapeptide  (cytosol)
   MetaNetX MNXR95548

19. Anhydrous-N-Acetylmuramyl-tetrapeptide L,D-carboxypeptidase (AM4PCP)
   1,6-anhydrous-N-Acetylmuramyl-tetrapeptide + H2O -> D-Alanine + 1,6-anhydrous-N-Acetylmuramyl-tripeptide  (cytosol)
   Genes: k79_21_64 or k79_42_63
   MetaNetX MNXR95794

20. Anhydrous-N-Acetylmuramyl-tripeptide amidase (AM3PA)
   1,6-anhydrous-N-Acetylmuramyl-tripeptide + H2O -> L-alanine-D-glutamate-meso-2,6-diaminoheptanedioate + 1,6-anhydrous-N-Acetylmuramate  (cytosol)
   MetaNetX MNXR95792

21. Murein D,D-endopeptidase (murein4px4p) (periplasm) (MDDEP1pp)
   H2O + Two disacharide linked murein units, tetrapeptide corsslinked tetrapeptide (A2pm->D-ala) (middle of chain) -> Two linked disacharide tetrapeptide murein units (uncrosslinked, middle of chain)  (periplasm)
   Genes: k79_54_47 or k79_97_38
   MetaNetX MNXR143210

22. Murein lytic transglycosylase (murein4p4p) (periplasm) (MLTGY1pp)
   Two linked disacharide tetrapeptide murein units (uncrosslinked, middle of chain) -> 2 N-Acetyl-D-glucosamine(anhydrous)N-Acetylmuramyl-tetrapeptide  (periplasm)
   MetaNetX MNXR143245

23. Murein L,D-endopeptidase (murein5px3p) (periplasm) (MLDEP2pp)
   H2O + Two disacharide linked murein units, pentapeptide corsslinked tripeptide (A2pm->A2pm) (middle of chain) -> Two linked disacharide pentapeptide and tripeptide murein units (uncrosslinked, middle of chain)  (periplasm)
   Genes: k79_61_28 or k79_97_38
   MetaNetX MNXR143243

24. Murein lytic transglycosylase (murein4p3p) (periplasm) (MLTGY2pp)
   Two linked disacharide tetrapeptide and tripeptide murein units (uncrosslinked, middle of chain) -> N-Acetyl-D-glucosamine(anhydrous)N-Acetylmuramyl-tripeptide + N-Acetyl-D-glucosamine(anhydrous)N-Acetylmuramyl-tetrapeptide  (periplasm)
   MetaNetX MNXR143246

25. N-Acetyl-D-glucosamine(anhydrous)N-Acetylmuramyl-tripeptide amidase (periplasm) (AGM3PApp)
   N-Acetyl-D-glucosamine(anhydrous)N-Acetylmuramyl-tripeptide + H2O -> L-alanine-D-glutamate-meso-2,6-diaminoheptanedioate + N-Acetyl-D-glucosamine(anhydrous)N-Acetylmuramic acid  (periplasm)
   Genes: k79_1_4 or k79_3_23 or k79_61_21
   MetaNetX MNXR95543

26. Tripeptide (LalaDgluMdap) transport via ABC system (periplasm) (3PEPTabcpp)
   L-alanine-D-glutamate-meso-2,6-diaminoheptanedioate [periplasm] + ATP [cytosol] + H2O [cytosol] -> L-alanine-D-glutamate-meso-2,6-diaminoheptanedioate [cytosol] + ADP [cytosol] + H+ [cytosol] + Phosphate [cytosol]
   Genes: k79_66_21 or k79_79_12 or (k79_23_48 and k79_66_21 and k79_79_12) or (k79_51_21 and k79_72_18 and k79_79_11 and k79_79_13)
   MetaNetX MNXR94970